One subsystem of reduced_model_S28 (LewisLabUCSD/iCHO3K), a genome-scale metabolic model of an organism or community that the file does not name: 29 reactions and 30 genes.

1. adenosylmethionine decarboxylase, EC 4.1.1.50
   H+ + s-adenosyl-l-methionine => s-adenosylmethioninamine + co2  (cytosol)
   Genes: Amd1 or LOC100769515

2. GAUGE-R10107
   l-argininium(1+) + H+ + NADH + o2 <=> h2o + NAD+ + n-(omega)-hydroxyarginine  (cytosol)

3. L-Ornithine Carboxy-Lyase (Putrescine-Forming)
   H+ + ornithine => co2 + putrescine  (extracellular space)
   Genes: Odc1

4. 5'-methylthioadenosine phosphorylase, EC 2.4.2.28
   phosphate + 5-methylthioadenosine => 5-methylthio-5-deoxy-d-ribose 1-phosphate + adenine  (cytosol)
   Genes: Mtap

5. 5-methylthioribose-1-phosphate isomerase, EC 5.3.1.23
   5-methylthio-5-deoxy-d-ribose 1-phosphate <=> 5-methylthio-5-deoxy-d-ribulose 1-phosphate  (cytosol)
   Genes: Mri1

6. 5-Methylthio-5-deoxy-D-ribulose 1-phosphate dehydratase, EC 4.2.1.109
   5-methylthio-5-deoxy-d-ribulose 1-phosphate => h2o + 2,3-diketo-5-methylthio-1-phosphopentane  (cytosol)
   Genes: Apip

7. Enolase-phosphatase E1, EC 3.1.3.77
   h2o + 2,3-diketo-5-methylthio-1-phosphopentane => H+ + 1,2-dihydroxy-5-(methylthio)pent-1-en-3-one + phosphate  (cytosol)
   Genes: Enoph1

8. 1;2-dihydroxy-3-keto-5-methylthiopentene dioxygenase, EC 1.13.11.54
   o2 + 1,2-dihydroxy-5-(methylthio)pent-1-en-3-one => H+ + 2-keto-4-methylthiobutyrate + formate  (cytosol)
   Genes: Adi1 or LOC100754671

9. 2-keto-4-methylthiobutyrate transamination
   2 H+ + l-glutamine + 2-keto-4-methylthiobutyrate => l-glutamate(1-) + l-methionine  (cytosol)

10. Putrescine:oxygen oxidoreductase (deaminating), EC 1.4.3.10, 1.4.3.22, 1.4.3.6
   h2o + o2 + putrescine => ammonium + hydrogen peroxide + 4-aminobutanal  (cytosol)
   Genes: LOC100771382 or Aoc3 or Aoc2 or LOC100763954

11. L-Arginine, NADPH:Oxygen Oxidoreductase (Nitric-Oxide-Forming)
   2 l-argininium(1+) + 4 o2 + 3 NADPH => 2 l-citrulline + 4 h2o + 3 NADP+ + 2 nitric oxide  (cytosol)
   Genes: Nos2 or Nos1 or Nos3

12. Spermine oxidase
   h2o + o2 + spermine c10h30n4 => hydrogen peroxide + spermidine + beta-aminopropion aldehyde  (cytosol)
   Genes: Smox

13. Spermidine acetyltransferase
   acetyl-coa + spermidine => H+ + CoA + n1-acetylspermidine  (cytosol)
   Genes: Sat2 or Sat1

14. L-glutamate 5-semialdehyde dehydratase, reversible, mitochondrial
   l-glutamate 5-semialdehyde => h2o + H+ + 1-pyrroline-5-carboxylate  (mitochondrion)

15. pyrroline-5-carboxylate reductase (m), EC 1.5.1.2
   2 H+ + NADPH + 1-pyrroline-5-carboxylate => l-proline + NADP+  (mitochondrion)
   Genes: Pycr1 or Pycr2

16. L-Proline, 2-Oxoglutarate:Oxygen Oxidoreductase (4-Hydroxylating)
   2-oxoglutarate + o2 + l-proline => co2 + trans 4 hydroxy l proline c5h9no3 + succinate  (mitochondrion)
   Genes: P4ha2 or P4ha1 or P4ha3

17. trans-4-Hydroxy-L-proline:NAD+ 5-oxidoreductase Arginine and proline metabolism EC:1.5.1.2, EC 1.5.1.12
   NAD+ + trans 4 hydroxy l proline c5h9no3 <=> 2 H+ + NADH + l 1 pyrroline 3 hydroxy 5 carboxylate c5h6no3  (mitochondrion)
   Genes: Pycr1 or Pycr2

18. trans-4-Hydroxy-L-proline:NAD+ 5-oxidoreductase Arginine and proline metabolism EC:1.5.1.2, EC 1.5.1.12
   trans 4 hydroxy l proline c5h9no3 + NADP+ <=> 2 H+ + l 1 pyrroline 3 hydroxy 5 carboxylate c5h6no3 + NADPH  (mitochondrion)
   Genes: Pycr1 or Pycr2

19. L-1-Pyrroline-3-hydroxy-5-carboxylate:NADP+ oxidoreductase Arginine and proline metabolism EC:1.5.1.12, EC 1.2.1.88
   2 h2o + l 1 pyrroline 3 hydroxy 5 carboxylate c5h6no3 + NADP+ <=> H+ + l erythro 4 hydroxyglutamate c5h8no5 + NADPH  (mitochondrion)
   Genes: Aldh4a1

20. L-erythro-4-Hydroxyglutamate:2-oxoglutarate aminotransferase 2, mitochondrial
   oxaloacetate + l erythro 4 hydroxyglutamate c5h8no5 => l-aspartate(1-) + 4 hydroxy 2 oxoglutarate c5h4o6  (mitochondrion)
   Genes: Got2

21. 2-dehydro-3-deoxy-phosphogluconate aldolase, mitochondrial, EC 4.1.3.16, 4.1.3.42
   4 hydroxy 2 oxoglutarate c5h4o6 <=> glyoxylate + pyruvate  (mitochondrion)
   Genes: Hoga1

22. L-erythro-4-Hydroxyglutamate:2-oxoglutarate aminotransferase, mitochondrial, EC 2.6.1.23
   2-oxoglutarate + l erythro 4 hydroxyglutamate c5h8no5 => l-glutamate(1-) + 4 hydroxy 2 oxoglutarate c5h4o6  (mitochondrion)
   Genes: Got2

23. proline oxidase (NAD), mitochondrial, EC 1.5.1.2, 1.5.99.8
   l-proline + ubiquinone-10 => H+ + 1-pyrroline-5-carboxylate + ubiquinol-10  (mitochondrion)
   Genes: Prodh or Prodh2

24. pyrroline-5-carboxylate reductase (m), EC 1.5.1.2, 1.5.99.8
   2 H+ + NADH + 1-pyrroline-5-carboxylate => NAD+ + l-proline  (mitochondrion)
   Genes: Pycr1 or Pycr2

25. L-Proline, 2-Oxoglutarate:Oxygen Oxidoreductase (4-Hydroxylating)
   o2 + 2-oxoglutarate + l-proline => co2 + trans 4 hydroxy l proline c5h9no3 + succinate  (cytosol)
   Genes: P4ha2 or P4ha1 or P4ha3

26. trans-4-Hydroxy-L-proline:NAD+ 5-oxidoreductase Arginine and proline metabolism EC:1.5.1.2
   NAD+ + trans 4 hydroxy l proline c5h9no3 <=> 2 H+ + NADH + l 1 pyrroline 3 hydroxy 5 carboxylate c5h6no3  (cytosol)
   Genes: Pycr2 or Pycr1

27. trans-4-Hydroxy-L-proline:NADP+ 5-oxidoreductase Arginine and proline metabolism EC:1.5.1.2
   NADP+ + trans 4 hydroxy l proline c5h9no3 <=> 2 H+ + l 1 pyrroline 3 hydroxy 5 carboxylate c5h6no3 + NADPH  (cytosol)
   Genes: Pycr2 or Pycr1

28. pyrroline-5-carboxylate reductase, EC 1.5.1.2
   2 H+ + 1-pyrroline-5-carboxylate + NADPH => NADP+ + l-proline  (cytosol)
   Genes: Pycr2 or Pycr3

29. Proline dehydrogenase, EC 1.5.-.-, 1.5.99.8
   l-proline + FAD => H+ + 1-pyrroline-5-carboxylate + FADH2  (cytosol)
   Genes: Prodh2

Genes: Amd1, LOC100769515, Adi1, LOC100754671, Hoga1, Got2, Enoph1, Odc1, P4ha2, P4ha1, P4ha3, Pycr1, Pycr2, Apip, Mtap, Mri1, Pycr3, Prodh, Prodh2, LOC100771382, Aoc3, Aoc2, LOC100763954, Nos2, Nos1, Nos3, Aldh4a1, Sat2, Sat1, Smox

Subsystem: ARGININE AND PROLINE METABOLISM